Nucleotide metabolism - Rhodococcus sp. H-CA8f
KEGG pathway rhoh01232
Organism: Rhodococcus sp. H-CA8f (Prokaryotes > Bacteria > Actinomycetota > Rhodococcus)
Projected from a reference pathway through KEGG orthologs, so not all of it need apply to this organism.
Only part of this genome's gene assignments is listed here.
Class: Pathway map

[Deoxyribonucleotide biosynthesis, ADP/GDP/CDP/UDP => dATP/dGTP/dCTP/dUTP (module M00053, complete in this genome)]
1) ADP => dADP. dADP + Thioredoxin disulfide + H2O <=> Thioredoxin + ADP (R02017, EC 1.17.4.1). Catalysed by ribonucleoside-diphosphate reductase alpha chain: CPI83_17815; ribonucleoside-diphosphate reductase beta chain: nrdF (CPI83_17800), CPI83_19425.
2) dADP <=> dATP. ATP + dADP <=> ADP + dATP (R01137, EC 2.7.4.6). Catalysed by nucleoside-diphosphate kinase: CPI83_11250.
3) New starting compound: GDP => dGDP. dGDP + Thioredoxin disulfide + H2O <=> GDP + Thioredoxin (R02019, EC 1.17.4.1). Catalysed by ribonucleoside-diphosphate reductase alpha chain: CPI83_17815; ribonucleoside-diphosphate reductase beta chain: nrdF, CPI83_19425.
4) dGDP <=> dGTP. ATP + dGDP <=> ADP + dGTP (R01857, EC 2.7.4.6). Catalysed by nucleoside-diphosphate kinase: CPI83_11250.
5) New starting compound: CDP => dCDP. dCDP + Thioredoxin disulfide + H2O <=> Thioredoxin + CDP (R02024, EC 1.17.4.1). Catalysed by ribonucleoside-diphosphate reductase alpha chain: CPI83_17815; ribonucleoside-diphosphate reductase beta chain: nrdF, CPI83_19425.
6) dCDP <=> dCTP. ATP + dCDP <=> ADP + dCTP (R02326, EC 2.7.4.6). Catalysed by nucleoside-diphosphate kinase: CPI83_11250.
7) New starting compound: UDP <=> dUDP. dUDP + Thioredoxin disulfide + H2O <=> Thioredoxin + UDP (R02018, EC 1.17.4.1). Catalysed by ribonucleoside-diphosphate reductase alpha chain: CPI83_17815; ribonucleoside-diphosphate reductase beta chain: nrdF, CPI83_19425.
8) dUDP <=> dUTP. ATP + dUDP <=> ADP + dUTP (R02331, EC 2.7.4.6). Catalysed by nucleoside-diphosphate kinase: CPI83_11250.

[Pyrimidine deoxyribonucleotide biosynthesis, UDP => dTTP (module M00938, complete in this genome)]
1) UDP <=> dUDP. Reaction R02018 (CPI83_17815, nrdF, CPI83_19425), as in step 7 of module M00053.
2) dUDP <=> dUTP. Reaction R02331 (CPI83_11250), as in step 8 of module M00053.
3) dUTP => dUMP. dUTP + H2O <=> dUMP + Diphosphate (R02100, EC 3.6.1.23). Catalysed by dUTP diphosphatase: CPI83_15800.
4) dUMP => dTMP. dUMP + 5,10-Methylenetetrahydrofolate <=> Dihydrofolate + dTMP (R02101, EC 2.1.1.45). Catalysed by thymidylate synthase: CPI83_07930. Alternatively: 5,10-Methylenetetrahydrofolate + dUMP + NADPH + H+ <=> Tetrahydrofolate + dTMP + NADP+ (R06613, EC 2.1.1.148). Catalysed by thymidylate synthase (FAD): thyX (CPI83_16255).
5) dTMP => dTDP. ATP + dTMP <=> ADP + dTDP (R02094, EC 2.7.4.9). Catalysed by dTMP kinase: CPI83_18470.
6) dTDP <=> dTTP. ATP + dTDP <=> ADP + dTTP (R02093, EC 2.7.4.6). Catalysed by nucleoside-diphosphate kinase: CPI83_11250.

[Guanine ribonucleotide biosynthesis, IMP => GDP,GTP (module M00050, complete in this genome)]
1) IMP => Xanthosine 5'-phosphate. IMP + NAD+ + H2O <=> Xanthosine 5'-phosphate + NADH + H+ (R01130, EC 1.1.1.205). Catalysed by IMP dehydrogenase: CPI83_19550, CPI83_19555.
2) Xanthosine 5'-phosphate => GMP. ATP + Xanthosine 5'-phosphate + Ammonia <=> AMP + Diphosphate + GMP (R01230, EC 6.3.5.2). Catalysed by GMP synthase (glutamine-hydrolysing): CPI83_19530. Alternatively: ATP + Xanthosine 5'-phosphate + L-Glutamine + H2O <=> AMP + Diphosphate + GMP + L-Glutamate (R01231, EC 6.3.5.2). Catalysed by GMP synthase (glutamine-hydrolysing): CPI83_19530.
3) GMP <=> GDP. ATP + GMP <=> ADP + GDP (R00332, EC 2.7.4.8). Catalysed by guanylate kinase: CPI83_15030, CPI83_29835.
4) GDP <=> GTP. ATP + GDP <=> ADP + GTP (R00330, EC 2.7.4.6). Catalysed by nucleoside-diphosphate kinase: CPI83_11250.

[Pyrimidine ribonucleotide biosynthesis, UMP => UDP/UTP,CDP/CTP (module M00052, complete in this genome)]
1) UMP <=> UDP. ATP + UMP <=> ADP + UDP (R00158, EC 2.7.4.22). Catalysed by uridylate kinase: CPI83_17170.
2) UDP <=> UTP. ATP + UDP <=> ADP + UTP (R00156, EC 2.7.4.6). Catalysed by nucleoside-diphosphate kinase: CPI83_11250.
3) UTP => CTP. ATP + UTP + Ammonia <=> ADP + Orthophosphate + CTP (R00571, EC 6.3.4.2). Catalysed by CTP synthase: CPI83_13730. Alternatively: ATP + UTP + L-Glutamine + H2O <=> ADP + Orthophosphate + CTP + L-Glutamate (R00573, EC 6.3.4.2). Catalysed by CTP synthase: CPI83_13730.
4) CTP <=> CDP. ATP + CDP <=> ADP + CTP (R00570, EC 2.7.4.6). Catalysed by nucleoside-diphosphate kinase: CPI83_11250.

[Adenine ribonucleotide biosynthesis, IMP => ADP,ATP (module M00049, complete in this genome)]
1) IMP => N6-(1,2-Dicarboxyethyl)-AMP. GTP + IMP + L-Aspartate <=> GDP + Orthophosphate + N6-(1,2-Dicarboxyethyl)-AMP (R01135, EC 6.3.4.4). Catalysed by adenylosuccinate synthase: CPI83_05000, CPI83_22040.
2) N6-(1,2-Dicarboxyethyl)-AMP => AMP. N6-(1,2-Dicarboxyethyl)-AMP <=> Fumarate + AMP (R01083, EC 4.3.2.2). Catalysed by adenylosuccinate lyase: CPI83_24120.
3) AMP <=> ADP. ATP + AMP <=> 2 ADP (R00127, EC 2.7.4.3). Catalysed by adenylate kinase: CPI83_19805.
4) ADP <=> ATP. ATP + NDP <=> ADP + Nucleoside triphosphate (R00331, EC 2.7.4.6). Catalysed by nucleoside-diphosphate kinase: CPI83_11250.

[Adenine ribonucleotide degradation, AMP => Urate (module M00958, partly present)]
1) AMP => IMP. Reaction R00181.
2) IMP => Inosine. IMP + H2O <=> Inosine + Orthophosphate (R01126, EC 3.1.3.5). Catalysed by 5'-nucleotidase: CPI83_22035, CPI83_27430; 5'-nucleotidase: CPI83_21925.
3) From the substrate of step 1: AMP => Adenosine. AMP + H2O <=> Adenosine + Orthophosphate (R00183, EC 3.1.3.5). Catalysed by 5'-nucleotidase: CPI83_22035, CPI83_27430; 5'-nucleotidase: CPI83_21925.
4) Adenosine => Inosine. Adenosine + H2O <=> Inosine + Ammonia (R01560, EC 3.5.4.4). Catalysed by adenosine deaminase: CPI83_18980; purine-nucleoside/S-methyl-5'-thioadenosine phosphorylase / adenosine deaminase: CPI83_12520.
5) Inosine <=> Hypoxanthine. Inosine + Orthophosphate <=> Hypoxanthine + alpha-D-Ribose 1-phosphate (R01863, EC 2.4.2.1). Catalysed by purine-nucleoside phosphorylase: CPI83_18940; purine-nucleoside/S-methyl-5'-thioadenosine phosphorylase / adenosine deaminase: CPI83_12520.
6) Hypoxanthine => Xanthine. Reaction R01768 or R01769.
7) Xanthine => Urate. Reaction R02103 or R02107.

[Guanine ribonucleotide degradation, GMP => Urate (module M00959, partly present)]
1) GMP => Guanosine. GMP + H2O <=> Guanosine + Orthophosphate (R01227, EC 3.1.3.5). Catalysed by 5'-nucleotidase: CPI83_22035, CPI83_27430; 5'-nucleotidase: CPI83_21925.
2) Guanosine <=> Guanine. Guanosine + Orthophosphate <=> Guanine + alpha-D-Ribose 1-phosphate (R02147, EC 2.4.2.1). Catalysed by purine-nucleoside phosphorylase: CPI83_18940; purine-nucleoside/S-methyl-5'-thioadenosine phosphorylase / adenosine deaminase: CPI83_12520.
3) Guanine => Xanthine. Guanine + H2O <=> Xanthine + Ammonia (R01676, EC 3.5.4.3). Catalysed by guanine deaminase: CPI83_09245.
4) Xanthine => Urate. Reaction R02103 or R02107.

[Further reactions]
  Adenine <=> AMP. AMP + Diphosphate <=> Adenine + 5-Phospho-alpha-D-ribose 1-diphosphate (R00190, EC 2.4.2.7). Catalysed by adenine phosphoribosyltransferase: CPI83_15420.
  Adenine => Hypoxanthine. Adenine + H2O <=> Hypoxanthine + Ammonia (R01244, EC 3.5.4.2). Catalysed by adenine deaminase: CPI83_09720.
  Hypoxanthine => IMP. IMP + Diphosphate <=> Hypoxanthine + 5-Phospho-alpha-D-ribose 1-diphosphate (R01132, EC 2.4.2.8). Catalysed by hypoxanthine phosphoribosyltransferase: hpt (CPI83_25750).
  GMP => IMP. IMP + Ammonia + NADP+ <=> GMP + NADPH + H+ (R01134, EC 1.7.1.7). Catalysed by GMP reductase: CPI83_14575.
  dGTP => Deoxyguanosine. dGTP + H2O <=> Deoxyguanosine + Triphosphate (R01856, EC 3.1.5.1). Catalysed by dGTPase: CPI83_11720.
  dGMP => Deoxyguanosine. dGMP + H2O <=> Deoxyguanosine + Orthophosphate (R01968, EC 3.1.3.5). Catalysed by 5'-nucleotidase: CPI83_22035, CPI83_27430; 5'-nucleotidase: CPI83_21925.
  Deoxyguanosine <=> Guanine. Deoxyguanosine + Orthophosphate <=> Guanine + 2-Deoxy-D-ribose 1-phosphate (R01969, EC 2.4.2.1). Catalysed by purine-nucleoside phosphorylase: CPI83_18940.
  Guanine => GMP. GMP + Diphosphate <=> Guanine + 5-Phospho-alpha-D-ribose 1-diphosphate (R01229, EC 2.4.2.8). Catalysed by hypoxanthine phosphoribosyltransferase: hpt.
  dGMP <=> dGDP. ATP + dGMP <=> ADP + dGDP (R02090, EC 2.7.4.8). Catalysed by guanylate kinase: CPI83_15030, CPI83_29835.
  Cytosine => Uracil. Cytosine + H2O <=> Uracil + Ammonia (R00974, EC 3.5.4.1). Catalysed by cytosine/creatinine deaminase: CPI83_03735.
  Uracil => UMP. UMP + Diphosphate <=> Uracil + 5-Phospho-alpha-D-ribose 1-diphosphate (R00966, EC 2.4.2.9). Catalysed by uracil phosphoribosyltransferase: CPI83_00755, CPI83_18950; pyrimidine operon attenuation protein / uracil phosphoribosyltransferase: CPI83_15075.
  UMP => Uridine. UMP + H2O <=> Uridine + Orthophosphate (R00963, EC 3.1.3.5). Catalysed by 5'-nucleotidase: CPI83_22035, CPI83_27430; 5'-nucleotidase: CPI83_21925.
  Uridine => UMP. ATP + Uridine <=> ADP + UMP (R00964, EC 2.7.1.48). Catalysed by uridine kinase: CPI83_22335.
  Uridine => UMP. GTP + Uridine <=> GDP + UMP (R00968, EC 2.7.1.48). Catalysed by uridine kinase: CPI83_22335.
  CMP => Cytidine. CMP + H2O <=> Cytidine + Orthophosphate (R00511, EC 3.1.3.5). Catalysed by 5'-nucleotidase: CPI83_22035, CPI83_27430; 5'-nucleotidase: CPI83_21925.
  Cytidine => CMP. ATP + Cytidine <=> ADP + CMP (R00513, EC 2.7.1.48). Catalysed by uridine kinase: CPI83_22335.
  CMP <=> CDP. ATP + CMP <=> ADP + CDP (R00512, EC 2.7.4.25). Catalysed by CMP/dCMP kinase: CPI83_13765.
  Cytidine => CMP. GTP + Cytidine <=> GDP + CMP (R00517, EC 2.7.1.48). Catalysed by uridine kinase: CPI83_22335.
  Cytidine => Uridine. Cytidine + H2O <=> Uridine + Ammonia (R01878, EC 3.5.4.5). Catalysed by cytidine deaminase: CPI83_18990.
  dUMP => dUDP. ATP + dUMP <=> ADP + dUDP (R02098, EC 2.7.4.9). Catalysed by dTMP kinase: CPI83_18470.
  dUMP => Deoxyuridine. dUMP + H2O <=> Deoxyuridine + Orthophosphate (R02102, EC 3.1.3.5). Catalysed by 5'-nucleotidase: CPI83_22035, CPI83_27430; 5'-nucleotidase: CPI83_21925.
  dCMP => Deoxycytidine. dCMP + H2O <=> Deoxycytidine + Orthophosphate (R01664, EC 3.1.3.5). Catalysed by 5'-nucleotidase: CPI83_22035, CPI83_27430; 5'-nucleotidase: CPI83_21925.
  dCMP <=> dCDP. ATP + dCMP <=> ADP + dCDP (R01665, EC 2.7.4.25). Catalysed by CMP/dCMP kinase: CPI83_13765.
  Deoxycytidine => Deoxyuridine. Deoxycytidine + H2O <=> Deoxyuridine + Ammonia (R02485, EC 3.5.4.5). Catalysed by cytidine deaminase: CPI83_18990.
  dCTP => dUTP. dCTP + H2O <=> dUTP + Ammonia (R02325, EC 3.5.4.13). Catalysed by dCTP deaminase: CPI83_22930.
  dTMP => Thymidine. dTMP + H2O <=> Thymidine + Orthophosphate (R01569, EC 3.1.3.5). Catalysed by 5'-nucleotidase: CPI83_22035, CPI83_27430; 5'-nucleotidase: CPI83_21925.
  Thymidine <=> Thymine. Thymidine + Orthophosphate <=> Thymine + 2-Deoxy-D-ribose 1-phosphate (R01570, EC 2.4.2.4). Catalysed by thymidine phosphorylase: CPI83_18985.
  dTTP => dTMP. dTTP + H2O <=> dTMP + Diphosphate (R11323, EC 3.6.1.9). Catalysed by nucleoside triphosphate diphosphatase: CPI83_08740.
  Inosine => Hypoxanthine. Inosine + H2O <=> Hypoxanthine + D-Ribose (R01770, EC 3.2.2.1). Catalysed by purine nucleosidase: CPI83_14605.
  Adenosine <=> AMP. ATP + Adenosine <=> ADP + AMP (R00185, EC 2.7.1.20). Catalysed by adenosine kinase: CPI83_12250.
  Adenosine => Adenine. Adenosine + H2O <=> Adenine + D-Ribose (R01245, EC 3.2.2.1). Catalysed by purine nucleosidase: CPI83_14605.
  Adenosine <=> Adenine. Adenosine + Orthophosphate <=> Adenine + alpha-D-Ribose 1-phosphate (R01561, EC 2.4.2.1). Catalysed by purine-nucleoside phosphorylase: CPI83_18940; purine-nucleoside/S-methyl-5'-thioadenosine phosphorylase / adenosine deaminase: CPI83_12520.
  Xanthine => Xanthosine 5'-phosphate. Xanthosine 5'-phosphate + Diphosphate <=> Xanthine + 5-Phospho-alpha-D-ribose 1-diphosphate (R02142, EC 2.4.2.8). Catalysed by hypoxanthine phosphoribosyltransferase: hpt.
  Xanthosine 5'-phosphate => Xanthosine. Xanthosine 5'-phosphate + H2O <=> Xanthosine + Orthophosphate (R02719, EC 3.1.3.5). Catalysed by 5'-nucleotidase: CPI83_22035, CPI83_27430; 5'-nucleotidase: CPI83_21925.
  Xanthosine => Xanthine. Xanthosine + H2O <=> Xanthine + D-Ribose (R02143, EC 3.2.2.1). Catalysed by purine nucleosidase: CPI83_14605.
  Xanthosine <=> Xanthine. Xanthosine + Orthophosphate <=> Xanthine + alpha-D-Ribose 1-phosphate (R02297, EC 2.4.2.1). Catalysed by purine-nucleoside phosphorylase: CPI83_18940.
  ATP => AMP. ATP + H2O <=> AMP + Diphosphate (R00087, EC 3.6.1.9). Catalysed by nucleoside triphosphate diphosphatase: CPI83_08740.
  GTP => GMP. GTP + H2O <=> GMP + Diphosphate (R00426, EC 3.6.1.9). Catalysed by nucleoside triphosphate diphosphatase: CPI83_08740.
  UTP => UMP. UTP + H2O <=> UMP + Diphosphate (R00662, EC 3.6.1.9). Catalysed by nucleoside triphosphate diphosphatase: CPI83_08740.
  CTP => CMP. CTP + H2O <=> CMP + Diphosphate (R00515, EC 3.6.1.9). Catalysed by nucleoside triphosphate diphosphatase: CPI83_08740.
  Guanosine => Guanine. Guanosine + H2O <=> Guanine + D-Ribose (R01677, EC 3.2.2.1). Catalysed by purine nucleosidase: CPI83_14605.
  XTP => Xanthosine 5'-phosphate. XTP + H2O <=> Xanthosine 5'-phosphate + Diphosphate (R02720, EC 3.6.1.66). Catalysed by XTP/dITP diphosphohydrolase: rdgB (CPI83_10815).
  dIDP <=> dITP. ATP + dIDP <=> ADP + dITP (R03530, EC 2.7.4.6). Catalysed by nucleoside-diphosphate kinase: CPI83_11250.
  dITP => 2'-Deoxyinosine 5'-phosphate. dITP + H2O <=> 2'-Deoxyinosine 5'-phosphate + Diphosphate (R03531, EC 3.6.1.66). Catalysed by XTP/dITP diphosphohydrolase: rdgB.
  2'-Deoxyinosine 5'-phosphate => Deoxyinosine. 2'-Deoxyinosine 5'-phosphate + H2O <=> Deoxyinosine + Orthophosphate (R12958, EC 3.1.3.5). Catalysed by 5'-nucleotidase: CPI83_22035, CPI83_27430; 5'-nucleotidase: CPI83_21925.
  Deoxyinosine <=> Hypoxanthine. Deoxyinosine + Orthophosphate <=> Hypoxanthine + 2-Deoxy-D-ribose 1-phosphate (R02748, EC 2.4.2.1). Catalysed by purine-nucleoside phosphorylase: CPI83_18940.
  IDP <=> ITP. ATP + IDP <=> ADP + ITP (R00722, EC 2.7.4.6). Catalysed by nucleoside-diphosphate kinase: CPI83_11250.
  dAMP <=> dADP. ATP + dAMP <=> ADP + dADP (R01547, EC 2.7.4.3). Catalysed by adenylate kinase: CPI83_19805.
  dAMP => Deoxyadenosine. dAMP + H2O <=> Deoxyadenosine + Orthophosphate (R02088, EC 3.1.3.5). Catalysed by 5'-nucleotidase: CPI83_22035, CPI83_27430; 5'-nucleotidase: CPI83_21925.
  Deoxyadenosine => Deoxyinosine. Deoxyadenosine + H2O <=> Deoxyinosine + Ammonia (R02556, EC 3.5.4.4). Catalysed by adenosine deaminase: CPI83_18980.
  Deoxyadenosine <=> Adenine. Deoxyadenosine + Orthophosphate <=> Adenine + 2-Deoxy-D-ribose 1-phosphate (R02557, EC 2.4.2.1). Catalysed by purine-nucleoside phosphorylase: CPI83_18940.

[Modules complete in this genome]
  Adenine ribonucleotide biosynthesis, IMP => ADP,ATP (M00049)
  Guanine ribonucleotide biosynthesis, IMP => GDP,GTP (M00050)
  Pyrimidine ribonucleotide biosynthesis, UMP => UDP/UTP,CDP/CTP (M00052)
  Deoxyribonucleotide biosynthesis, ADP/GDP/CDP/UDP => dATP/dGTP/dCTP/dUTP (M00053)
  Pyrimidine deoxyribonucleotide biosynthesis, UDP => dTTP (M00938)
